One subsystem of AGORA2 Lactobacillus reuteri I5007, a genome-scale metabolic model of Lactobacillus reuteri I5007, version 2.01: 3 reactions and 2 genes.
Reactions are grouped by the subsystem they have in other AGORA2 strains.

1. 6-phospho-3-hexuloisomerase, EC 5.3.1.27
   D-arabino-6-Phospho-hex-3-ulose ⇌ D-Fructose 6-phosphate  (cytoplasm)
   Genes: WP_016496488.1

2. alpha,beta-Dihydroxyethyl-TPP:formaldehyde glycolaldehydetransferase
   alpha,beta-Dihydroxyethyl-ThDP + formaldehyde ⇌ glycerone + H+ + Thiamine diphosphate  (cytoplasm)
   Genes: WP_003674072.1

3. D-Xylulose-5-phosphate:formaldehyde glycolaldehydetransferase
   formaldehyde + D-xylulose 5-phosphate(2-) ⇌ glycerone + Glyceraldehyde 3-phosphate  (cytoplasm)
   Genes: WP_003674072.1

Genes: WP_016496488.1, WP_003674072.1

Subsystem: Methane metabolism